One subsystem of Lactobacillus salivarius strain NCIMB702343 (Tjmoutinho/Lactobacillus), a genome-scale metabolic model of Ligilactobacillus salivarius: 12 reactions and 6 genes.
The model file names no subsystems; reactions are grouped by the subsystem or pathway that their identifiers have in BiGG, VMH, KEGG or MetaCyc, so a group may be only a fragment of its pathway.

1. L-Tyrosine:2-oxoglutarate aminotransferase, EC 2.6.1.1, 2.6.1.5, 2.6.1.57
   2-Oxoglutarate + L-Tyrosine ⇌ L-Glutamate + p-hydroxyphenylpyruvate  (cytosol)
   Genes: (1624__SBML_DOT-SBML_DOT__peg_._1143 or 1624__SBML_DOT-SBML_DOT__peg_._1830 or 1624__SBML_DOT-SBML_DOT__peg_._215) or 1624__SBML_DOT-SBML_DOT__peg_._84

2. O-Succinylbenzoate:CoA ligase (AMP-forming), EC 6.2.1.26
   ATP + CoA + Succinylbenzoate ⇌ PPi + AMP + H+ + Succinylbenzoyl-CoA  (cytosol)
   Genes: 1624__SBML_DOT-SBML_DOT__peg_._1752

3. 4-(2-carboxyphenyl)-4-oxobutanoyl-CoA dehydratase (cyclizing), EC 4.1.3.36
   H+ + Succinylbenzoyl-CoA → H2O + 1,4-Dihydroxy-2-naphthoyl-CoA  (cytosol)
   Genes: 1624__SBML_DOT-SBML_DOT__peg_._1751

4. S-adenosyl-L-methionine:3-(all-trans-octaprenyl)benzene-1,2-diol 2-O-methyltransferase, EC 2.1.1.222
   S-Adenosyl-L-methionine + 2-Octaprenyl-6-hydroxyphenol → S-Adenosyl-homocysteine + H+ + 2-Octaprenyl-6-methoxyphenol  (cytosol)

5. rxn03397_c, EC 2.1.1.201
   S-Adenosyl-L-methionine + 2-Octaprenyl-6-methoxy-1,4-benzoquinone → S-Adenosyl-homocysteine + H+ + 2-Octaprenyl-3-methyl-6-methoxy-1,4-benzoquinone  (cytosol)

6. 2-Octaprenyl-3-methyl-6-methoxy-1,4-benzoquinone ,NADPH2:oxygen oxidoreductase, EC 1.14.13.-
   NADPH + O2 + H+ + 2-Octaprenyl-3-methyl-6-methoxy-1,4-benzoquinone → H2O + NADP + 2-Octaprenyl-3-methyl-5-hydroxy-6-methoxy-1,4-benzoquinone  (cytosol)

7. 3-demethylubiquinone-9 3-o-methyltransferase, EC 2.1.1.64
   S-Adenosyl-L-methionine + 2-Octaprenyl-3-methyl-5-hydroxy-6-methoxy-1,4-benzoquinone → S-Adenosyl-homocysteine + H+ + Ubiquinone-8  (cytosol)

8. Chorismate hydroxymutase, EC 5.4.4.2, 5.4.99.6
   Isochorismate → Chorismate  (cytosol)

9. chorismate pyruvate-lyase (4-hydroxybenzoate-forming), EC 4.1.3.40
   Chorismate → Pyruvate + 4-Hydroxybenzoate  (cytosol)

10. all-trans-octaprenyl-diphosphate:4-hydroxybenzoate 3-octaprenyltransferase, EC 2.5.1.-, 2.5.1.39
   4-Hydroxybenzoate + Farnesylfarnesylgeraniol → PPi + H+ + 3-Octaprenyl-4-hydroxybenzoate  (cytosol)

11. 3-octaprenyl-4-hydroxybenzoate carboxy-lyase, EC 4.1.1.-
   H+ + 3-Octaprenyl-4-hydroxybenzoate → CO2 + 2-Octaprenylphenol  (cytosol)

12. (1R,6R)-6-hydroxy-2-succinylcyclohexa-2,4-diene-1-carboxylate hydrolyase (2-succinylbenzoate-forming), EC 4.2.1.113
   H2O + Succinylbenzoate → SHCHC  (cytosol)

Subsystem: Ubiquinone and other terpenoid-quinone biosynthesis